A KEGG organism pathway
Organism: Thermococcus sp. AM4 (Prokaryotes > Archaea > Methanobacteriota > Thermococcus)
Genes are placed on KEGG's reference pathway by orthology. The organism may not use every step.

## Reactions
* CO2 + D-Ribulose 1,5-bisphosphate => 3-Phospho-D-glycerate. D-Ribulose 1,5-bisphosphate + CO2 + H2O <=> 2 3-Phospho-D-glycerate (R00024, EC 4.1.1.39). Catalysed by ribulose-bisphosphate carboxylase large chain: TAM4_1764.
* 3-Phospho-D-glycerate => 3-Phospho-D-glyceroyl phosphate. ATP + 3-Phospho-D-glycerate <=> ADP + 3-Phospho-D-glyceroyl phosphate (R01512, EC 2.7.2.3). Catalysed by phosphoglycerate kinase: TAM4_1988.
* 3-Phospho-D-glyceroyl phosphate => D-Glyceraldehyde 3-phosphate. D-Glyceraldehyde 3-phosphate + Orthophosphate + NAD+ <=> 3-Phospho-D-glyceroyl phosphate + NADH + H+ (R01061, EC 1.2.1.59). Catalysed by glyceraldehyde-3-phosphate dehydrogenase (NAD(P)+) (phosphorylating): TAM4_1537.
* 3-Phospho-D-glyceroyl phosphate => D-Glyceraldehyde 3-phosphate. D-Glyceraldehyde 3-phosphate + Orthophosphate + NADP+ <=> 3-Phospho-D-glyceroyl phosphate + NADPH + H+ (R01063, EC 1.2.1.59). Catalysed by glyceraldehyde-3-phosphate dehydrogenase (NAD(P)+) (phosphorylating): TAM4_1537.
* D-Glyceraldehyde 3-phosphate <=> Glycerone phosphate (R01015, EC 5.3.1.1). Catalysed by triosephosphate isomerase (TIM): TAM4_1330.
* D-Glyceraldehyde 3-phosphate + Glycerone phosphate => D-Fructose 1,6-bisphosphate. D-Fructose 1,6-bisphosphate <=> Glycerone phosphate + D-Glyceraldehyde 3-phosphate (R01068, EC 4.1.2.13). Catalysed by fructose-bisphosphate aldolase, class I: TAM4_1624.
* D-Erythrose 4-phosphate + Glycerone phosphate => Sedoheptulose 1,7-bisphosphate. Sedoheptulose 1,7-bisphosphate <=> Glycerone phosphate + D-Erythrose 4-phosphate (R01829, EC 4.1.2.13). Catalysed by fructose-bisphosphate aldolase, class I: TAM4_1624.
* D-Ribose 5-phosphate <=> D-Ribulose 5-phosphate (R01056, EC 5.3.1.6). Catalysed by ribose 5-phosphate isomerase A: TAM4_133.

The pathway described above: Carbon fixation in photosynthetic organisms - Thermococcus sp. AM4
KEGG pathway tha00710
Class: Metabolism > Energy metabolism
